Ubiquinone and other terpenoid-quinone biosynthesis in Yarrowia lipolytica
Subsystem of Genome-scale model of Yarrowia lipolytica W29 (yhong075-sketch/iyali26_gem), a genome-scale metabolic model of Yarrowia lipolytica. It holds 9 reactions and 8 genes.

1. 2-nonaprenyl-6-methoxy-1,4-benzoquinone methyltransferase, EC 2.1.1.201
   2-nonaprenyl-6-methoxy-1,4-benzoquinone + S-adenosyl-L-methionine => 2-nonaprenyl-3-methyl-6-methoxy-1,4-benzoquinone + S-adenosyl-L-homocysteine  (mitochondria)
   Genes: YALI1_C25352g

2. 2-nonaprenyl-3-methyl-6-methoxy-1,4-benzoquinone hydroxylase, EC 1.14.13.253
   NADH + 2-nonaprenyl-3-methyl-6-methoxy-1,4-benzoquinone + oxygen => H2O + NAD + 3-demethylubiquinone-9  (mitochondria)
   Genes: YALI1_E18269g and YALI1_F34675g

3. 3-demethylubiquinone-9 3-O-methyltransferase, EC 2.1.1.64
   S-adenosyl-L-methionine + 3-demethylubiquinone-9 => ubiquinone-9 + S-adenosyl-L-homocysteine  (mitochondria)
   Genes: YALI1_B20835g

4. 2-methoxy-6-(all-trans-nonaprenyl)phenol monooxygenase
   2-methoxy-6-(all-trans-nonaprenyl)phenol + oxygen => H2O + 2-nonaprenyl-6-methoxy-1,4-benzoquinone  (mitochondria)

5. nonaprenyl 4-hydroxybenzoate hydroxylase
   nonaprenyl 4-hydroxybenzoate + 0.5 oxygen => H+_p+1 + 3-nonaprenyl-4,5-dihydroxybenzoate  (mitochondria)
   Genes: YALI1_A08781g and YALI1_B20527g

6. 3-nonaprenyl-4-hydroxy-5-methoxybenzoate decarboxylase
   H+_p+1 + 3-nonaprenyl-4-hydroxy-5-methoxybenzoate => CO2 + 2-methoxy-6-(all-trans-nonaprenyl)phenol  (mitochondria)
   Genes: COBRAProtein29

7. 4-hydroxybenzoate formation, EC 3.1.2.23
   H2O + 4-hydroxybenzoyl-CoA + 4 H+_p+1 => CoA + 4-hydroxybenzoate  (mitochondria)

8. 4-hydroxybenzoate nonaprenyltransferase, EC 2.5.1.39
   4-hydroxybenzoate + nonaprenyl diphosphate => diphosphate + nonaprenyl 4-hydroxybenzoate  (mitochondria)
   Genes: YALI1_F08349g

9. SAM:3-nonaprenyl-4,5-dihydroxybenzoate O-methyltransferase, EC 2.1.1.114
   S-adenosyl-L-methionine + 3-nonaprenyl-4,5-dihydroxybenzoate => S-adenosyl-L-homocysteine + 3-nonaprenyl-4-hydroxy-5-methoxybenzoate  (mitochondria)
   Genes: YALI1_B20835g